Folate biosynthesis - Azospirillum sp. TSH58
KEGG pathway azt00790
Organism: Azospirillum sp. TSH58 (Prokaryotes > Bacteria > Alphaproteobacteria > Azospirillum)
Genes are placed on KEGG's reference pathway by orthology. The organism may not use every step.
Class: Metabolism > Metabolism of cofactors and vitamins

Molybdenum cofactor biosynthesis, GTP => molybdenum cofactor (module M00880, complete in this genome):
Step 1: GTP => (8S)-3',8-Cyclo-7,8-dihydroguanosine 5'-triphosphate. GTP + S-Adenosyl-L-methionine + Reduced acceptor <=> (8S)-3',8-Cyclo-7,8-dihydroguanosine 5'-triphosphate + 5'-Deoxyadenosine + L-Methionine + Acceptor (R09394, EC 4.1.99.22). Catalysed by GTP 3',8-cyclase: TSH58p_14100.
Step 2: (8S)-3',8-Cyclo-7,8-dihydroguanosine 5'-triphosphate => Precursor Z. (8S)-3',8-Cyclo-7,8-dihydroguanosine 5'-triphosphate + H2O <=> Precursor Z + Diphosphate (R11372, EC 4.6.1.17). Catalysed by cyclic pyranopterin monophosphate synthase: moaC (TSH58p_05650).
Step 3: Precursor Z => Molybdopterin. Precursor Z + 2 Thiocarboxy-[sulfur-carrier protein] <=> Molybdopterin + 2 Sulfur-carrier protein (R09395, EC 2.8.1.12). Catalysed by molybdopterin synthase catalytic subunit: TSH58p_04680.
Step 4: Molybdopterin => Adenylated molybdopterin. ATP + Molybdopterin <=> Diphosphate + Adenylated molybdopterin (R09726, EC 2.7.7.75). Catalysed by molybdopterin adenylyltransferase: moaB (TSH58p_25050); molybdopterin adenylyltransferase: TSH58p_06260.
Step 5: Adenylated molybdopterin => Molybdoenzyme molybdenum cofactor. Adenylated molybdopterin + Molybdate <=> Molybdoenzyme molybdenum cofactor + AMP + H2O (R09735, EC 2.10.1.1). Catalysed by molybdopterin molybdotransferase: TSH58p_12695, TSH58p_12700, TSH58p_28710, TSH58p_05655, TSH58p_04690.

Tetrahydrofolate biosynthesis, GTP => THF (module M00126, partly present):
Step 1: GTP => Formamidopyrimidine nucleoside triphosphate. GTP + H2O <=> Formamidopyrimidine nucleoside triphosphate (R00428, EC 3.5.4.16). Catalysed by GTP cyclohydrolase IA: folE (TSH58p_10125), TSH58p_12340.
Step 2: Formamidopyrimidine nucleoside triphosphate => 2,5-Diaminopyrimidine nucleoside triphosphate. Formamidopyrimidine nucleoside triphosphate + H2O <=> 2,5-Diaminopyrimidine nucleoside triphosphate + Formate (R05046, EC 3.5.4.16). Catalysed by GTP cyclohydrolase IA: folE, TSH58p_12340.
Step 3: 2,5-Diaminopyrimidine nucleoside triphosphate <=> 2,5-Diamino-6-(5'-triphosphoryl-3',4'-trihydroxy-2'-oxopentyl)-amino-4-oxopyrimidine (R05048, EC 3.5.4.16). Catalysed by GTP cyclohydrolase IA: folE, TSH58p_12340.
Step 4: 2,5-Diamino-6-(5'-triphosphoryl-3',4'-trihydroxy-2'-oxopentyl)-amino-4-oxopyrimidine => 7,8-Dihydroneopterin 3'-triphosphate. 7,8-Dihydroneopterin 3'-triphosphate + H2O <=> 2,5-Diamino-6-(5'-triphosphoryl-3',4'-trihydroxy-2'-oxopentyl)-amino-4-oxopyrimidine (R04639, EC 3.5.4.16). Catalysed by GTP cyclohydrolase IA: folE, TSH58p_12340.
Step 5: 7,8-Dihydroneopterin 3'-triphosphate => Dihydroneopterin phosphate. Reaction R04638. No gene is listed for this step.
Step 6: Dihydroneopterin phosphate => 7,8-Dihydroneopterin. Reaction R04621. No gene is listed for this step.
Step 7: 7,8-Dihydroneopterin => 6-(Hydroxymethyl)-7,8-dihydropterin. 7,8-Dihydroneopterin <=> Glycolaldehyde + 6-(Hydroxymethyl)-7,8-dihydropterin (R03504, EC 4.1.2.25). Catalysed by 7,8-dihydroneopterin aldolase/epimerase/oxygenase: TSH58p_01110, TSH58p_27970.
Step 8: 6-(Hydroxymethyl)-7,8-dihydropterin => 6-Hydroxymethyl-7,8-dihydropterin diphosphate. ATP + 6-(Hydroxymethyl)-7,8-dihydropterin <=> AMP + 6-Hydroxymethyl-7,8-dihydropterin diphosphate (R03503, EC 2.7.6.3). Catalysed by 2-amino-4-hydroxy-6-hydroxymethyldihydropteridine diphosphokinase: folK (TSH58p_21975), TSH58p_12325.
Step 9: From the product of step 7: 6-(Hydroxymethyl)-7,8-dihydropterin => Dihydropteroate. 6-(Hydroxymethyl)-7,8-dihydropterin + 4-Aminobenzoate <=> Dihydropteroate + H2O (R03066, EC 2.5.1.15). Catalysed by dihydropteroate synthase: folP (TSH58p_06045).
Step 10: From the product of step 8: 6-Hydroxymethyl-7,8-dihydropterin diphosphate => Dihydropteroate. 6-Hydroxymethyl-7,8-dihydropterin diphosphate + 4-Aminobenzoate <=> Diphosphate + Dihydropteroate (R03067, EC 2.5.1.15). Catalysed by dihydropteroate synthase: folP.
Step 11: Dihydropteroate => Dihydrofolate. ATP + Dihydropteroate + L-Glutamate <=> ADP + Orthophosphate + Dihydrofolate (R02237, EC 6.3.2.12, 6.3.2.17). Catalysed by dihydrofolate synthase / folylpolyglutamate synthase: TSH58p_12305.
Step 12: Dihydrofolate <=> Tetrahydrofolate. Tetrahydrofolate + NAD+ <=> Dihydrofolate + NADH + H+ (R00936, EC 1.5.1.3). Catalysed by dihydrofolate reductase: TSH58p_10635; dihydromonapterin reductase / dihydrofolate reductase: TSH58p_12320. Alternatively: Tetrahydrofolate + NADP+ <=> Dihydrofolate + NADPH + H+ (R00939, EC 1.5.1.3). Catalysed by dihydrofolate reductase: TSH58p_10635; dihydromonapterin reductase / dihydrofolate reductase: TSH58p_12320.

PreQ1 biosynthesis, GTP => 7-Aminomethyl-7-deazaguanine (module M00988, partly present):
Step 1: GTP => Formamidopyrimidine nucleoside triphosphate. Reaction R00428 (folE, TSH58p_12340), as in step 1 of module M00126.
Step 2: Formamidopyrimidine nucleoside triphosphate => 2,5-Diaminopyrimidine nucleoside triphosphate. Reaction R05046 (folE, TSH58p_12340), as in step 2 of module M00126.
Step 3: 2,5-Diaminopyrimidine nucleoside triphosphate => 2,5-Diamino-6-(5'-triphosphoryl-3',4'-trihydroxy-2'-oxopentyl)-amino-4-oxopyrimidine. Reaction R05048 (folE, TSH58p_12340), as in step 3 of module M00126.
Step 4: 2,5-Diamino-6-(5'-triphosphoryl-3',4'-trihydroxy-2'-oxopentyl)-amino-4-oxopyrimidine => 7,8-Dihydroneopterin 3'-triphosphate. Reaction R04639 (folE, TSH58p_12340), as in step 4 of module M00126.
Step 5: 7,8-Dihydroneopterin 3'-triphosphate => 6-Carboxy-5,6,7,8-tetrahydropterin. Reaction R09959. No gene is listed for this step.
Step 6: 6-Carboxy-5,6,7,8-tetrahydropterin => 7-Carboxy-7-carbaguanine. Reaction R10002. No gene is listed for this step.
Step 7: 7-Carboxy-7-carbaguanine => 7-Cyano-7-carbaguanine. 2 ATP + Ammonia + 7-Carboxy-7-carbaguanine <=> 2 AMP + 2 Diphosphate + 7-Cyano-7-carbaguanine (R09978, EC 6.3.4.20). Catalysed by 7-cyano-7-deazaguanine synthase: queC (TSH58p_13795).
Step 8: 7-Cyano-7-carbaguanine => 7-Aminomethyl-7-carbaguanine. 7-Aminomethyl-7-carbaguanine + 2 NADP+ <=> 7-Cyano-7-carbaguanine + 2 NADPH + 2 H+ (R07605, EC 1.7.1.13). Catalysed by 7-cyano-7-deazaguanine reductase: TSH58p_06785.

Further reactions:
GTP => 2,5-Diamino-6-(5-phospho-D-ribosylamino)pyrimidin-4(3H)-one. GTP + 4 H2O <=> Formate + 2,5-Diamino-6-(5-phospho-D-ribosylamino)pyrimidin-4(3H)-one + 2 Orthophosphate (R00425, EC 3.5.4.25). Catalysed by GTP cyclohydrolase II: ribA (TSH58p_10940); 3,4-dihydroxy 2-butanone 4-phosphate synthase / GTP cyclohydrolase II: ribB (TSH58p_17265).
7,8-Dihydroneopterin => 7,8-Dihydroxanthopterin. 7,8-Dihydroneopterin + Oxygen <=> 7,8-Dihydroxanthopterin + Formate + Glycolaldehyde (R11037, EC 1.13.11.81). Catalysed by 7,8-dihydroneopterin aldolase/epimerase/oxygenase: TSH58p_01110, TSH58p_27970.
7,8-Dihydroneopterin <=> 7,8-Dihydromonapterin (R11073, EC 5.1.99.8). Catalysed by 7,8-dihydroneopterin aldolase/epimerase/oxygenase: TSH58p_01110, TSH58p_27970.
7,8-Dihydromonapterin => 5,6,7,8-Tetrahydromonapterin. 5,6,7,8-Tetrahydromonapterin + NADP+ <=> 7,8-Dihydromonapterin + NADPH + H+ (R11019, EC 1.5.1.50). Catalysed by dihydromonapterin reductase / dihydrofolate reductase: TSH58p_12320.
Dihydrofolate <=> Folate. Dihydrofolate + NAD+ <=> Folate + NADH + H+ (R02235, EC 1.5.1.3). Catalysed by dihydrofolate reductase: TSH58p_10635.
Folate => Tetrahydrofolate. Tetrahydrofolate + 2 NAD+ <=> Folate + 2 NADH + 2 H+ (R00937, EC 1.5.1.3). Catalysed by dihydrofolate reductase: TSH58p_10635.
Tetrahydrofolate <=> THF-L-glutamate. ATP + Tetrahydrofolate + L-Glutamate <=> ADP + Orthophosphate + THF-L-glutamate (R00942, EC 6.3.2.17). Catalysed by dihydrofolate synthase / folylpolyglutamate synthase: TSH58p_12305.
Folate => Tetrahydrofolate. Tetrahydrofolate + 2 NADP+ <=> Folate + 2 NADPH + 2 H+ (R00940, EC 1.5.1.3). Catalysed by dihydrofolate reductase: TSH58p_10635.
Dihydrofolate <=> Folate. Dihydrofolate + NADP+ <=> Folate + NADPH + H+ (R02236, EC 1.5.1.3). Catalysed by dihydrofolate reductase: TSH58p_10635.
4a-Hydroxytetrahydrobiopterin => Dihydrobiopterin. 4a-Hydroxytetrahydrobiopterin <=> Dihydrobiopterin + H2O (R04734, EC 4.2.1.96). Catalysed by 4a-hydroxytetrahydrobiopterin dehydratase: TSH58p_01185, TSH58p_07830, TSH58p_12175.
7,8-Dihydrobiopterin => Tetrahydrobiopterin. Tetrahydrobiopterin + NADP+ <=> 7,8-Dihydrobiopterin + NADPH + H+ (R11765, EC 1.5.1.3). Catalysed by dihydrofolate reductase: TSH58p_10635.
Molybdoenzyme molybdenum cofactor => Guanylyl molybdenum cofactor. Molybdoenzyme molybdenum cofactor + GTP <=> Guanylyl molybdenum cofactor + Diphosphate (R11581, EC 2.7.7.77). Catalysed by molybdenum cofactor guanylyltransferase: TSH58p_08000.
Molybdoenzyme molybdenum cofactor => Cytidylyl molybdenum cofactor. Molybdoenzyme molybdenum cofactor + CTP <=> Cytidylyl molybdenum cofactor + Diphosphate (R11582, EC 2.7.7.76). Catalysed by molybdenum cofactor cytidylyltransferase: TSH58p_04175.
Chorismate => 4-Amino-4-deoxychorismate. Chorismate + L-Glutamine <=> 4-Amino-4-deoxychorismate + L-Glutamate (R01716, EC 2.6.1.85). Catalysed by para-aminobenzoate synthetase component I: pabB (TSH58p_02095).
5,6,7,8-Tetrahydromethanopterin => Tetrahydrosarcinapterin. ATP + 5,6,7,8-Tetrahydromethanopterin + L-Glutamate <=> ADP + Orthophosphate + Tetrahydrosarcinapterin (R09594, EC 6.3.2.33). Catalysed by tetrahydromethanopterin:alpha-L-glutamate ligase: TSH58p_01210.
5-Phospho-alpha-D-ribose 1-diphosphate + 4-Hydroxybenzoate => 4-(beta-D-Ribofuranosyl)phenol 5'-phosphate. 5-Phospho-alpha-D-ribose 1-diphosphate + 4-Hydroxybenzoate <=> 4-(beta-D-Ribofuranosyl)phenol 5'-phosphate + CO2 + Diphosphate (R11102, EC 2.4.2.54). Catalysed by beta-ribofuranosylaminobenzene 5'-phosphate synthase: TSH58p_01190.
THF-polyglutamate <=> THF-polyglutamate. ATP + THF-polyglutamate(n) + L-Glutamate <=> ADP + Orthophosphate + THF-polyglutamate(n+1) (R04241, EC 6.3.2.17). Catalysed by dihydrofolate synthase / folylpolyglutamate synthase: TSH58p_12305.

Compounds on the reference map, across all species:
GTP; Tetrahydrofolate; 5-Phospho-alpha-D-ribose 1-diphosphate; 4-Hydroxybenzoate; Chorismate; Glycolaldehyde; Dihydrobiopterin; Tetrahydrobiopterin; Dihydrofolate; Folate; 4-Aminobenzoate; Sepiapterin; Dihydropteroate; 5,6,7,8-Tetrahydromethanopterin; 6-(Hydroxymethyl)-7,8-dihydropterin; 2,5-Diamino-6-(5-phospho-D-ribosylamino)pyrimidin-4(3H)-one; Pyrimidodiazepine; 7,8-Dihydrobiopterin; THF-polyglutamate; 6-Pyruvoyltetrahydropterin; 6-Lactoyl-5,6,7,8-tetrahydropterin; 6-Hydroxymethyl-7,8-dihydropterin diphosphate; 7,8-Dihydroneopterin; 7,8-Dihydroneopterin 3'-triphosphate; Formamidopyrimidine nucleoside triphosphate; 2,5-Diaminopyrimidine nucleoside triphosphate; Molybdopterin; Dihydroneopterin phosphate; Neopterin; 7,8-Dihydromethanopterin; 2,5-Diamino-6-(5'-triphosphoryl-3',4'-trihydroxy-2'-oxopentyl)-amino-4-oxopyrimidine; Biopterin; THF-L-glutamate; 4-Amino-4-deoxychorismate; 4a-Hydroxytetrahydrobiopterin; 7-Cyano-7-carbaguanine; 7-Aminomethyl-7-carbaguanine; Molybdoenzyme molybdenum cofactor; Precursor Z; Tetrahydrosarcinapterin; Adenylated molybdopterin; Guanylyl molybdenum cofactor; 6-Carboxy-5,6,7,8-tetrahydropterin; 7-Carboxy-7-carbaguanine; L-threo-Tetrahydrobiopterin; 4-(beta-D-Ribofuranosyl)aniline 5'-phosphate; N-[(7,8-Dihydropterin-6-yl)methyl]-4-(beta-D-ribofuranosyl)aniline 5'-phosphate; 7,8-Dihydroneopterin 2'-phosphate; 7,8-Dihydroneopterin 2',3'-cyclic phosphate; 5,6,7,8-Tetrahydromonapterin; 7,8-Dihydromonapterin; 7,8-Dihydroxanthopterin; 7,8-Dihydromonapterin 3'-triphosphate; 4-(beta-D-Ribofuranosyl)phenol 5'-phosphate; (8S)-3',8-Cyclo-7,8-dihydroguanosine 5'-triphosphate; Cytidylyl molybdenum cofactor; Thio-molybdenum cofactor; 6-(1'-Hydroxy-2'-oxopropyl)-tetrahydropterin

Modules complete in this genome:
Molybdenum cofactor biosynthesis, GTP => molybdenum cofactor (M00880)

Related pathways:
Purine metabolism; Benzoate degradation; Phenylalanine, tyrosine and tryptophan biosynthesis; One carbon pool by folate; Methane metabolism
